One subsystem of Path2Models BMID000000140889, a genome-scale metabolic model of Bacillus tusciae (strain DSM 2912 / NBRC 15312 / T2): 25 reactions and 27 genes.
The model assigns no subsystems; reactions are grouped by the KEGG pathway of their KEGG reaction, so a group may be only a fragment of its pathway. Arrows are two-way because the pipeline did not curate directions.

1. ATP:L-aspartate 4-phosphotransferase, EC 2.7.2.4
   ATP + L-aspartate(1-) ⇌ 4-phosphonato-L-aspartic acid(2-) + ADP  (intracellular)
   Genes: Btus_0632 or Btus_1568

2. L-Aspartate-4-semialdehyde:NADP+ oxidoreductase (phosphorylating), EC 1.2.1.11
   H(+) + 4-phosphonato-L-aspartic acid(2-) + NADPH ⇌ L-aspartate 4-semialdehyde + NADP(+) + phosphate  (intracellular)
   Genes: Btus_1567

3. L-Homoserine:NAD+ oxidoreductase, EC 1.1.1.3
   H(+) + NADH(2-) + L-aspartate 4-semialdehyde ⇌ L-homoserine zwitterion + NAD(+)  (intracellular)
   Genes: Btus_0940

4. ATP:L-homoserine O-phosphotransferase, EC 2.7.1.39
   H(+) + O-phosphonato-L-homoserine(2-) + ADP ⇌ ATP + L-homoserine zwitterion  (intracellular)
   Genes: Btus_0705

5. L-homoserine:NADP+ oxidoreductase, EC 1.1.1.3
   H(+) + L-aspartate 4-semialdehyde + NADPH ⇌ L-homoserine zwitterion + NADP(+)  (intracellular)
   Genes: Btus_0940

6. D-Glycerate:NADP+ 2-oxidoreductase, EC 1.1.1.79, 1.1.1.81, 1.1.1.92
   H(+) + 3-hydroxypyruvate + NADPH ⇌ D-glycerate + NADP(+)  (intracellular)
   Genes: Btus_0385

7. ATP:(R)-glycerate 3-phosphotransferase, EC 2.7.1.31
   H(+) + 3-phospho-D-glycerate + ADP ⇌ D-glycerate + ATP  (intracellular)
   Genes: Btus_3261

8. D-Glycerate:NAD+ 2-oxidoreductase, EC 1.1.1.26, 1.1.1.29, 1.1.1.79, 1.1.1.81
   H(+) + NADH(2-) + 3-hydroxypyruvate ⇌ D-glycerate + NAD(+)  (intracellular)
   Genes: Btus_0385

9. 3-Phospho-D-glycerate:NAD+ 2-oxidoreductase, EC 1.1.1.95
   H(+) + NADH(2-) + 3-phospho-hydroxypyruvate ⇌ 3-phospho-D-glycerate + NAD(+)  (intracellular)
   Genes: Btus_0927 or Btus_1805

10. 2-Phospho-D-glycerate 2,3-phosphomutase, EC 5.4.2.1, 5.4.2.4
   3-phospho-D-glycerate ⇌ 2-phospho-D-glycerate  (intracellular)
   Genes: Btus_0713 or Btus_2140

11. dihydrolipoylprotein:NAD+ oxidoreductase, EC 1.8.1.4
   H(+) + NADH(2-) + lipoylprotein ⇌ dihydrolipoylprotein + NAD(+)  (intracellular)
   Genes: Btus_0313

12. S-aminomethyldihydrolipoylprotein:(6S)-tetrahydrofolate aminomethyltransferase (ammonia-forming), EC 2.1.2.10
   NH4(+) + dihydrolipoylprotein + (6R)-5,10-methylenetetrahydrofolate ⇌ (6S)-5,6,7,8-tetrahydrofolate + S(8)-aminomethyldihydrolipoylprotein  (intracellular)
   Genes: Btus_0709 or Btus_2221 or Btus_3244

13. glycine:lipoylprotein oxidoreductase (decarboxylating and acceptor-aminomethylating), EC 1.4.4.2
   CO(2) + S(8)-aminomethyldihydrolipoylprotein ⇌ glycine + lipoylprotein  (intracellular)
   Genes: Btus_0710 or Btus_0711

14. L-Serine:glyoxylate aminotransferase, EC 2.6.1.45
   L-serine + glyoxylate ⇌ glycine + 3-hydroxypyruvate  (intracellular)
   Genes: Btus_1044 or Btus_3244

15. 5,10-Methylenetetrahydrofolate:glycine hydroxymethyltransferase, EC 2.1.2.1
   (6R)-5,10-methylenetetrahydrofolate + H2O + glycine ⇌ L-serine + (6S)-5,6,7,8-tetrahydrofolate  (intracellular)
   Genes: Btus_3244 or Btus_0709 or Btus_2221

16. L-Serine:pyruvate aminotransferase, EC 2.6.1.51
   pyruvate + L-serine ⇌ L-alanine zwitterion + 3-hydroxypyruvate  (intracellular)
   Genes: Btus_1044

17. L-serine ammonia-lyase, EC 4.2.1.13, 4.3.1.15, 4.3.1.17, 4.3.1.19
   NH4(+) + pyruvate ⇌ L-serine  (intracellular)
   Genes: Btus_3075 or Btus_3076 or Btus_0591

18. L-serine hydro-lyase [adding 1-C-(indol-3-yl)glycerol 3-phosphate; L-tryptophan and glyceraldehyde-3-phosphate-forming], EC 4.2.1.20
   H2O + D-glyceraldehyde 3-phosphate + L-tryptophan zwitterion ⇌ L-serine + (1S,2R)-1-C-(indol-3-yl)glycerol 3-phosphate(2-)  (intracellular)
   Genes: Btus_1717 or Btus_1718

19. Glycine:2-oxoglutarate aminotransferase, EC 2.6.1.4, 2.6.1.44
   2-oxoglutarate + glycine ⇌ glyoxylate + L-glutamate  (intracellular)
   Genes: Btus_1044

20. 3-Phosphoserine:2-oxoglutarate aminotransferase, EC 2.6.1.52
   2-oxoglutarate + O-phospho-L-serine ⇌ 3-phospho-hydroxypyruvate + L-glutamate  (intracellular)
   Genes: Btus_1006

21. Glycine:ferricytochrome-c oxidoreductase (deaminating), EC 1.4.2.1
   H2O + 2 ferricytochrome c + glycine ⇌ 2 H(+) + NH4(+) + 2 ferrocytochrome c + glyoxylate  (intracellular)
   Genes: Btus_1044

22. glycine:oxygen oxidoreductase (deaminating), EC 1.4.3.19, 1.4.3.3
   H2O + glycine + dioxygen ⇌ NH4(+) + hydrogen peroxide + glyoxylate  (intracellular)
   Genes: Btus_1044

23. L-threonine ammonia-lyase (2-oxobutanoate-forming), EC 4.3.1.19
   NH4(+) + 2-oxobutanoate ⇌ L-threonine zwitterion  (intracellular)
   Genes: Btus_0591

24. O-phospho-L-homoserine phosphate-lyase (adding water;L-threonine-forming), EC 4.2.3.1, 4.2.99.2
   O-phosphonato-L-homoserine(2-) + H2O ⇌ L-threonine zwitterion + phosphate  (intracellular)
   Genes: Btus_0704

25. Trimethylaminoacetate:L-homosysteine S-methyltransferase, EC 2.1.1.5
   homocysteine zwitterion + betaine ⇌ N,N-dimethylglycine zwitterion + L-methionine zwitterion  (intracellular)
   Genes: Btus_0327 or Btus_2709

Subsystem: Glycine, serine and threonine metabolism